# Atrazine degradation - Burkholderia pseudomallei MSHR511
KEGG pathway bpsm00791
Organism: Burkholderia pseudomallei MSHR511 (Prokaryotes > Bacteria > Betaproteobacteria > Burkholderia)
Projected from a reference pathway through KEGG orthologs, so not all of it need apply to this organism.
Class: Metabolism > Xenobiotics biodegradation and metabolism

Reactions:
* Urea => CO2. Urea + H2O <=> CO2 + 2 Ammonia (R00131, EC 3.5.1.5). Catalysed by urease subunit alpha: ureC (BBQ_654); urease subunit beta: ureB (BBQ_655); urease subunit gamma: ureA (BBQ_656).
* Urea => Urea-1-carboxylate. ATP + Urea + HCO3- <=> ADP + Orthophosphate + Urea-1-carboxylate (R00774, EC 6.3.4.6). Catalysed by urea/guanidine carboxylase: BBQ_6017.
* Urea => HCO3-. Urea + 2 H2O <=> HCO3- + 2 Ammonia (R13420, EC 3.5.1.5). Catalysed by urease subunit alpha: ureC; urease subunit beta: ureB; urease subunit gamma: ureA.
* Biuret => Urea-1-carboxylate. Biuret + H2O <=> Urea-1-carboxylate + Ammonia (R05563, EC 3.5.1.84). Catalysed by biuret amidohydrolase: BBQ_4221.
* ATP + Guanidine + HCO3- <=> ADP + Orthophosphate + Carboxyguanidine (R13626, EC 6.3.4.26). Catalysed by urea/guanidine carboxylase: BBQ_6017.
